EMBL GEMs Pseudomonas mendocina ymp: Tyrosine metabolism
Organism: Pseudomonas mendocina ymp
5 reactions and 4 genes.
The model file names no subsystems; reactions are grouped by the subsystem or pathway that their identifiers have in BiGG, VMH, KEGG or MetaCyc, so a group may be only a fragment of its pathway.

1. 4 Hydroxyphenylpyruvateoxygen oxidoreductase, EC 1.13.11.27
   3-(4-Hydroxyphenyl)pyruvate + O2 => CO2 + Homogentisate  (cytosol)
   Genes: WP_003245067.1

2. Homogentisateoxygen 1 2 oxidoreductase  decyclizing, EC 1.13.11.5
   O2 + Homogentisate => H+ + 4 Maleylacetoacetate  (cytosol)
   Genes: WP_012018215.1

3. Maleylacetoacetate isomerase, EC 5.2.1.2
   4 Maleylacetoacetate => 4 Fumarylacetoacetate  (cytosol)
   Genes: WP_012018217.1

4. Fumarylacetoacetase, EC 3.7.1.2
   H2O + 4 Fumarylacetoacetate => Acetoacetate + Fumarate + H+  (cytosol)

5. 2-hydroxyhepta-2,4-diene-1,7-dioate isomerase
   2-Hydroxyhepta-2-4-dienedioate <=> 2-Oxohept-3-ene-1,7-dioate  (cytosol)
   Genes: WP_004373940.1